# Metabolic pathways - Paradevosia tibetensis (part 1 of 8)
KEGG pathway yti01100
Organism: Paradevosia tibetensis (Prokaryotes > Bacteria > Alphaproteobacteria > Paradevosia)
Genes are placed on KEGG's reference pathway by orthology. The organism may not use every step.
Class: Pathway map

## Fatty acid biosynthesis, elongation (module M00083, complete in this genome)
(1) Acetyl-[acyl-carrier protein] + Malonyl-[acyl-carrier protein] <=> Acetoacetyl-[acp]. Acetyl-[acyl-carrier protein] + Malonyl-[acyl-carrier protein] <=> Acetoacetyl-[acp] + CO2 + Acyl-carrier protein (R04355, EC 2.3.1.179, 2.3.1.41). Catalysed by 3-oxoacyl-[acyl-carrier-protein] synthase I: fabB (FNA67_21725); 3-oxoacyl-[acyl-carrier-protein] synthase II: fabF (FNA67_08710), fabF (FNA67_13975).
(2) Acetoacetyl-[acp] <=> (3R)-3-Hydroxybutanoyl-[acyl-carrier protein]. (3R)-3-Hydroxybutanoyl-[acyl-carrier protein] + NADP+ <=> Acetoacetyl-[acp] + NADPH + H+ (R04533, EC 1.1.1.100). Catalysed by 3-oxoacyl-[acyl-carrier protein] reductase: FNA67_03640, FNA67_04265, FNA67_07355, fabG (FNA67_08700), FNA67_11225, FNA67_16245, FNA67_17460.
(3) (3R)-3-Hydroxybutanoyl-[acyl-carrier protein] <=> But-2-enoyl-[acyl-carrier protein]. (3R)-3-Hydroxybutanoyl-[acyl-carrier protein] <=> But-2-enoyl-[acyl-carrier protein] + H2O (R04428, EC 4.2.1.59). Catalysed by 3-hydroxyacyl-[acyl-carrier protein] dehydratase / trans-2-decenoyl-[acyl-carrier protein] isomerase: fabA (FNA67_17230), fabA (FNA67_21720); 3-hydroxyacyl-[acyl-carrier-protein] dehydratase: fabZ (FNA67_10085).
(4) But-2-enoyl-[acyl-carrier protein] <=> Butyryl-[acp]. Butyryl-[acp] + NAD+ <=> But-2-enoyl-[acyl-carrier protein] + NADH + H+ (R04429, EC 1.3.1.9). Catalysed by enoyl-[acyl-carrier protein] reductase I: fabI (FNA67_05525). Alternatively: Butyryl-[acp] + NADP+ <=> But-2-enoyl-[acyl-carrier protein] + NADPH + H+ (R04430, EC 1.3.1.10). Catalysed by enoyl-[acyl-carrier protein] reductase I: fabI.
(5) Butyryl-[acp] + Malonyl-[acyl-carrier protein] <=> 3-Oxohexanoyl-[acp]. Butyryl-[acp] + Malonyl-[acyl-carrier protein] <=> 3-Oxohexanoyl-[acp] + CO2 + Acyl-carrier protein (R04952, EC 2.3.1.179, 2.3.1.41). Catalysed by 3-oxoacyl-[acyl-carrier-protein] synthase I: fabB; 3-oxoacyl-[acyl-carrier-protein] synthase II: fabF.
(6) 3-Oxohexanoyl-[acp] <=> (3R)-3-Hydroxyhexanoyl-[acyl-carrier protein]. (3R)-3-Hydroxyhexanoyl-[acyl-carrier protein] + NADP+ <=> 3-Oxohexanoyl-[acp] + NADPH + H+ (R04953, EC 1.1.1.100). Catalysed by 3-oxoacyl-[acyl-carrier protein] reductase: FNA67_03640, FNA67_04265, FNA67_07355, fabG, FNA67_11225, FNA67_16245, FNA67_17460.
(7) (3R)-3-Hydroxyhexanoyl-[acyl-carrier protein] <=> trans-Hex-2-enoyl-[acp]. (3R)-3-Hydroxyhexanoyl-[acyl-carrier protein] <=> trans-Hex-2-enoyl-[acp] + H2O (R04954, EC 4.2.1.59). Catalysed by 3-hydroxyacyl-[acyl-carrier protein] dehydratase / trans-2-decenoyl-[acyl-carrier protein] isomerase: fabA; 3-hydroxyacyl-[acyl-carrier-protein] dehydratase: fabZ.
(8) trans-Hex-2-enoyl-[acp] <=> Hexanoyl-[acp]. Hexanoyl-[acp] + NAD+ <=> trans-Hex-2-enoyl-[acp] + NADH + H+ (R04955, EC 1.3.1.9). Catalysed by enoyl-[acyl-carrier protein] reductase I: fabI. Alternatively: Hexanoyl-[acp] + NADP+ <=> trans-Hex-2-enoyl-[acp] + NADPH + H+ (R04956, EC 1.3.1.10). Catalysed by enoyl-[acyl-carrier protein] reductase I: fabI.
(9) Hexanoyl-[acp] + Malonyl-[acyl-carrier protein] <=> 3-Oxooctanoyl-[acp]. Hexanoyl-[acp] + Malonyl-[acyl-carrier protein] <=> 3-Oxooctanoyl-[acp] + CO2 + Acyl-carrier protein (R04957, EC 2.3.1.179, 2.3.1.41). Catalysed by 3-oxoacyl-[acyl-carrier-protein] synthase I: fabB; 3-oxoacyl-[acyl-carrier-protein] synthase II: fabF.
(10) 3-Oxooctanoyl-[acp] <=> (3R)-3-Hydroxyoctanoyl-[acyl-carrier protein]. (3R)-3-Hydroxyoctanoyl-[acyl-carrier protein] + NADP+ <=> 3-Oxooctanoyl-[acp] + NADPH + H+ (R04536, EC 1.1.1.100). Catalysed by 3-oxoacyl-[acyl-carrier protein] reductase: FNA67_03640, FNA67_04265, FNA67_07355, fabG, FNA67_11225, FNA67_16245, FNA67_17460.
(11) (3R)-3-Hydroxyoctanoyl-[acyl-carrier protein] <=> trans-Oct-2-enoyl-[acp]. (3R)-3-Hydroxyoctanoyl-[acyl-carrier protein] <=> trans-Oct-2-enoyl-[acp] + H2O (R04537, EC 4.2.1.59). Catalysed by 3-hydroxyacyl-[acyl-carrier protein] dehydratase / trans-2-decenoyl-[acyl-carrier protein] isomerase: fabA; 3-hydroxyacyl-[acyl-carrier-protein] dehydratase: fabZ.
(12) trans-Oct-2-enoyl-[acp] <=> Octanoyl-[acp]. Octanoyl-[acp] + NAD+ <=> trans-Oct-2-enoyl-[acp] + NADH + H+ (R04958, EC 1.3.1.9). Catalysed by enoyl-[acyl-carrier protein] reductase I: fabI. Alternatively: Octanoyl-[acp] + NADP+ <=> trans-Oct-2-enoyl-[acp] + NADPH + H+ (R04959, EC 1.3.1.10). Catalysed by enoyl-[acyl-carrier protein] reductase I: fabI.
(13) Octanoyl-[acp] + Malonyl-[acyl-carrier protein] <=> 3-Oxodecanoyl-[acp]. Octanoyl-[acp] + Malonyl-[acyl-carrier protein] <=> 3-Oxodecanoyl-[acp] + CO2 + Acyl-carrier protein (R04960, EC 2.3.1.179, 2.3.1.41). Catalysed by 3-oxoacyl-[acyl-carrier-protein] synthase I: fabB; 3-oxoacyl-[acyl-carrier-protein] synthase II: fabF.
(14) 3-Oxodecanoyl-[acp] <=> (3R)-3-Hydroxydecanoyl-[acyl-carrier protein]. (3R)-3-Hydroxydecanoyl-[acyl-carrier protein] + NADP+ <=> 3-Oxodecanoyl-[acp] + NADPH (R04534, EC 1.1.1.100). Catalysed by 3-oxoacyl-[acyl-carrier protein] reductase: FNA67_03640, FNA67_04265, FNA67_07355, fabG, FNA67_11225, FNA67_16245, FNA67_17460.
(15) (3R)-3-Hydroxydecanoyl-[acyl-carrier protein] <=> trans-Dec-2-enoyl-[acp]. (3R)-3-Hydroxydecanoyl-[acyl-carrier protein] <=> trans-Dec-2-enoyl-[acp] + H2O (R04535, EC 4.2.1.59). Catalysed by 3-hydroxyacyl-[acyl-carrier protein] dehydratase / trans-2-decenoyl-[acyl-carrier protein] isomerase: fabA; 3-hydroxyacyl-[acyl-carrier-protein] dehydratase: fabZ.
(16) trans-Dec-2-enoyl-[acp] <=> Decanoyl-[acp]. Decanoyl-[acp] + NAD+ <=> trans-Dec-2-enoyl-[acp] + NADH + H+ (R04961, EC 1.3.1.9). Catalysed by enoyl-[acyl-carrier protein] reductase I: fabI. Alternatively: Decanoyl-[acp] + NADP+ <=> trans-Dec-2-enoyl-[acp] + NADPH + H+ (R04962, EC 1.3.1.10). Catalysed by enoyl-[acyl-carrier protein] reductase I: fabI.
(17) Decanoyl-[acp] + Malonyl-[acyl-carrier protein] <=> 3-Oxododecanoyl-[acp]. Decanoyl-[acp] + Malonyl-[acyl-carrier protein] <=> 3-Oxododecanoyl-[acp] + CO2 + Acyl-carrier protein (R04963, EC 2.3.1.179, 2.3.1.41). Catalysed by 3-oxoacyl-[acyl-carrier-protein] synthase I: fabB; 3-oxoacyl-[acyl-carrier-protein] synthase II: fabF.
(18) 3-Oxododecanoyl-[acp] <=> (3R)-3-Hydroxydodecanoyl-[acyl-carrier protein]. (3R)-3-Hydroxydodecanoyl-[acyl-carrier protein] + NADP+ <=> 3-Oxododecanoyl-[acp] + NADPH + H+ (R04964, EC 1.1.1.100). Catalysed by 3-oxoacyl-[acyl-carrier protein] reductase: FNA67_03640, FNA67_04265, FNA67_07355, fabG, FNA67_11225, FNA67_16245, FNA67_17460.
(19) (3R)-3-Hydroxydodecanoyl-[acyl-carrier protein] <=> trans-Dodec-2-enoyl-[acp]. (3R)-3-Hydroxydodecanoyl-[acyl-carrier protein] <=> trans-Dodec-2-enoyl-[acp] + H2O (R04965, EC 4.2.1.59). Catalysed by 3-hydroxyacyl-[acyl-carrier protein] dehydratase / trans-2-decenoyl-[acyl-carrier protein] isomerase: fabA; 3-hydroxyacyl-[acyl-carrier-protein] dehydratase: fabZ.
(20) trans-Dodec-2-enoyl-[acp] <=> Dodecanoyl-[acyl-carrier protein]. Dodecanoyl-[acyl-carrier protein] + NAD+ <=> trans-Dodec-2-enoyl-[acp] + NADH + H+ (R04724, EC 1.3.1.9). Catalysed by enoyl-[acyl-carrier protein] reductase I: fabI. Alternatively: Dodecanoyl-[acyl-carrier protein] + NADP+ <=> trans-Dodec-2-enoyl-[acp] + NADPH + H+ (R04725, EC 1.3.1.10). Catalysed by enoyl-[acyl-carrier protein] reductase I: fabI.
(21) Dodecanoyl-[acyl-carrier protein] + Malonyl-[acyl-carrier protein] <=> 3-Oxotetradecanoyl-[acp]. Dodecanoyl-[acyl-carrier protein] + Malonyl-[acyl-carrier protein] <=> 3-Oxotetradecanoyl-[acp] + CO2 + Acyl-carrier protein (R04726, EC 2.3.1.179, 2.3.1.41). Catalysed by 3-oxoacyl-[acyl-carrier-protein] synthase I: fabB; 3-oxoacyl-[acyl-carrier-protein] synthase II: fabF.
(22) 3-Oxotetradecanoyl-[acp] <=> (3R)-3-Hydroxytetradecanoyl-[acyl-carrier protein]. (3R)-3-Hydroxytetradecanoyl-[acyl-carrier protein] + NADP+ <=> 3-Oxotetradecanoyl-[acp] + NADPH + H+ (R04566, EC 1.1.1.100). Catalysed by 3-oxoacyl-[acyl-carrier protein] reductase: FNA67_03640, FNA67_04265, FNA67_07355, fabG, FNA67_11225, FNA67_16245, FNA67_17460.
(23) (3R)-3-Hydroxytetradecanoyl-[acyl-carrier protein] <=> trans-Tetradec-2-enoyl-[acp]. (3R)-3-Hydroxytetradecanoyl-[acyl-carrier protein] <=> trans-Tetradec-2-enoyl-[acp] + H2O (R04568, EC 4.2.1.59). Catalysed by 3-hydroxyacyl-[acyl-carrier protein] dehydratase / trans-2-decenoyl-[acyl-carrier protein] isomerase: fabA; 3-hydroxyacyl-[acyl-carrier-protein] dehydratase: fabZ.
(24) trans-Tetradec-2-enoyl-[acp] <=> Tetradecanoyl-[acp]. Tetradecanoyl-[acp] + NAD+ <=> trans-Tetradec-2-enoyl-[acp] + NADH + H+ (R04966, EC 1.3.1.9). Catalysed by enoyl-[acyl-carrier protein] reductase I: fabI. Alternatively: Tetradecanoyl-[acp] + NADP+ <=> trans-Tetradec-2-enoyl-[acp] + NADPH + H+ (R04967, EC 1.3.1.10). Catalysed by enoyl-[acyl-carrier protein] reductase I: fabI.
(25) Tetradecanoyl-[acp] + Malonyl-[acyl-carrier protein] <=> 3-Oxohexadecanoyl-[acp]. Tetradecanoyl-[acp] + Malonyl-[acyl-carrier protein] <=> 3-Oxohexadecanoyl-[acp] + CO2 + Acyl-carrier protein (R04968, EC 2.3.1.179, 2.3.1.41). Catalysed by 3-oxoacyl-[acyl-carrier-protein] synthase I: fabB; 3-oxoacyl-[acyl-carrier-protein] synthase II: fabF.
(26) 3-Oxohexadecanoyl-[acp] <=> (3R)-3-Hydroxypalmitoyl-[acyl-carrier protein]. (3R)-3-Hydroxypalmitoyl-[acyl-carrier protein] + NADP+ <=> 3-Oxohexadecanoyl-[acp] + NADPH + H+ (R04543, EC 1.1.1.100). Catalysed by 3-oxoacyl-[acyl-carrier protein] reductase: FNA67_03640, FNA67_04265, FNA67_07355, fabG, FNA67_11225, FNA67_16245, FNA67_17460.
(27) (3R)-3-Hydroxypalmitoyl-[acyl-carrier protein] <=> trans-Hexadec-2-enoyl-[acp]. (3R)-3-Hydroxypalmitoyl-[acyl-carrier protein] <=> trans-Hexadec-2-enoyl-[acp] + H2O (R04544, EC 4.2.1.59). Catalysed by 3-hydroxyacyl-[acyl-carrier protein] dehydratase / trans-2-decenoyl-[acyl-carrier protein] isomerase: fabA; 3-hydroxyacyl-[acyl-carrier-protein] dehydratase: fabZ.
(28) trans-Hexadec-2-enoyl-[acp] <=> Hexadecanoyl-[acp]. Hexadecanoyl-[acp] + NAD+ <=> trans-Hexadec-2-enoyl-[acp] + NADH + H+ (R04969, EC 1.3.1.9). Catalysed by enoyl-[acyl-carrier protein] reductase I: fabI. Alternatively: Hexadecanoyl-[acp] + NADP+ <=> trans-Hexadec-2-enoyl-[acp] + NADPH + H+ (R04970, EC 1.3.1.10). Catalysed by enoyl-[acyl-carrier protein] reductase I: fabI.

## Reductive pentose phosphate cycle (Calvin cycle) (module M00165, complete in this genome)
(1) CO2 + D-Ribulose 1,5-bisphosphate <=> 3-Phospho-D-glycerate. D-Ribulose 1,5-bisphosphate + CO2 + H2O <=> 2 3-Phospho-D-glycerate (R00024, EC 4.1.1.39). Catalysed by ribulose-bisphosphate carboxylase large chain: FNA67_07075; ribulose-bisphosphate carboxylase small chain: FNA67_07080.
(2) 3-Phospho-D-glycerate <=> 3-Phospho-D-glyceroyl phosphate. ATP + 3-Phospho-D-glycerate <=> ADP + 3-Phospho-D-glyceroyl phosphate (R01512, EC 2.7.2.3). Catalysed by phosphoglycerate kinase: FNA67_07065, FNA67_18035.
(3) 3-Phospho-D-glyceroyl phosphate <=> D-Glyceraldehyde 3-phosphate. D-Glyceraldehyde 3-phosphate + Orthophosphate + NAD+ <=> 3-Phospho-D-glyceroyl phosphate + NADH + H+ (R01061, EC 1.2.1.12). Catalysed by glyceraldehyde 3-phosphate dehydrogenase (phosphorylating): gap (FNA67_18025).
(4) D-Glyceraldehyde 3-phosphate <=> Glycerone phosphate (R01015, EC 5.3.1.1). Catalysed by triosephosphate isomerase (TIM): FNA67_10210.
(5) D-Glyceraldehyde 3-phosphate + Glycerone phosphate <=> D-Fructose 1,6-bisphosphate. D-Fructose 1,6-bisphosphate <=> Glycerone phosphate + D-Glyceraldehyde 3-phosphate (R01068, EC 4.1.2.13). Catalysed by fructose-bisphosphate aldolase, class I: FNA67_18040; fructose-bisphosphate aldolase, class II: fba (FNA67_07070); fructose-bisphosphate aldolase, class I: FNA67_12330.
(6) D-Fructose 1,6-bisphosphate <=> D-Fructose 6-phosphate. D-Fructose 1,6-bisphosphate + H2O <=> D-Fructose 6-phosphate + Orthophosphate (R00762, EC 3.1.3.11). Catalysed by fructose-1,6-bisphosphatase I: FNA67_07055; fructose-1,6-bisphosphatase II / sedoheptulose-1,7-bisphosphatase: glpX (FNA67_09870).
(7) D-Fructose 6-phosphate + D-Glyceraldehyde 3-phosphate <=> D-Erythrose 4-phosphate + D-Xylulose 5-phosphate (R01067, EC 2.2.1.1). Catalysed by transketolase: tkt (FNA67_18020).
(8) D-Erythrose 4-phosphate + Glycerone phosphate <=> Sedoheptulose 1,7-bisphosphate. Sedoheptulose 1,7-bisphosphate <=> Glycerone phosphate + D-Erythrose 4-phosphate (R01829, EC 4.1.2.13). Catalysed by fructose-bisphosphate aldolase, class I: FNA67_18040; fructose-bisphosphate aldolase, class II: fba; fructose-bisphosphate aldolase, class I: FNA67_12330.
(9) From the product of step 7: D-Erythrose 4-phosphate + D-Fructose 6-phosphate <=> Sedoheptulose 7-phosphate + D-Glyceraldehyde 3-phosphate. Sedoheptulose 7-phosphate + D-Glyceraldehyde 3-phosphate <=> D-Erythrose 4-phosphate + D-Fructose 6-phosphate (R08575, EC 2.2.1.2). Catalysed by transaldolase: fsa (FNA67_04550).
(10) From the product of step 8: Sedoheptulose 1,7-bisphosphate <=> Sedoheptulose 7-phosphate. Sedoheptulose 1,7-bisphosphate + H2O <=> Sedoheptulose 7-phosphate + Orthophosphate (R01845, EC 3.1.3.11, 3.1.3.37). Catalysed by fructose-1,6-bisphosphatase II / sedoheptulose-1,7-bisphosphatase: glpX.
(11) Sedoheptulose 7-phosphate + D-Glyceraldehyde 3-phosphate <=> D-Ribose 5-phosphate + D-Xylulose 5-phosphate (R01641, EC 2.2.1.1). Catalysed by transketolase: tkt.
(12) D-Ribose 5-phosphate <=> D-Ribulose 5-phosphate (R01056, EC 5.3.1.6). Catalysed by ribose 5-phosphate isomerase A: rpiA (FNA67_06855).
(13) From the product of step 11: D-Xylulose 5-phosphate <=> D-Ribulose 5-phosphate. D-Ribulose 5-phosphate <=> D-Xylulose 5-phosphate (R01529, EC 5.1.3.1). Catalysed by ribulose-phosphate 3-epimerase: FNA67_07090, FNA67_13810.
(14) D-Ribulose 5-phosphate <=> D-Ribulose 1,5-bisphosphate. ATP + D-Ribulose 5-phosphate <=> ADP + D-Ribulose 1,5-bisphosphate (R01523, EC 2.7.1.19). Catalysed by phosphoribulokinase: FNA67_07060.

## Tetrahydrofolate biosynthesis, GTP => THF (module M00126, complete in this genome)
(1) GTP <=> Formamidopyrimidine nucleoside triphosphate. GTP + H2O <=> Formamidopyrimidine nucleoside triphosphate (R00428, EC 3.5.4.16). Catalysed by GTP cyclohydrolase IA: folE (FNA67_13635).
(2) Formamidopyrimidine nucleoside triphosphate <=> 2,5-Diaminopyrimidine nucleoside triphosphate. Formamidopyrimidine nucleoside triphosphate + H2O <=> 2,5-Diaminopyrimidine nucleoside triphosphate + Formate (R05046, EC 3.5.4.16). Catalysed by GTP cyclohydrolase IA: folE.
(3) 2,5-Diaminopyrimidine nucleoside triphosphate <=> 2,5-Diamino-6-(5'-triphosphoryl-3',4'-trihydroxy-2'-oxopentyl)-amino-4-oxopyrimidine (R05048, EC 3.5.4.16). Catalysed by GTP cyclohydrolase IA: folE.
(4) 2,5-Diamino-6-(5'-triphosphoryl-3',4'-trihydroxy-2'-oxopentyl)-amino-4-oxopyrimidine <=> 7,8-Dihydroneopterin 3'-triphosphate. 7,8-Dihydroneopterin 3'-triphosphate + H2O <=> 2,5-Diamino-6-(5'-triphosphoryl-3',4'-trihydroxy-2'-oxopentyl)-amino-4-oxopyrimidine (R04639, EC 3.5.4.16). Catalysed by GTP cyclohydrolase IA: folE.
(5) 7,8-Dihydroneopterin 3'-triphosphate <=> Dihydroneopterin phosphate. Reaction R04638. No gene is listed for this step.
(6) Dihydroneopterin phosphate <=> 7,8-Dihydroneopterin. Reaction R04621. No gene is listed for this step.
- Alternative to steps 5-6: 7,8-Dihydroneopterin 3'-triphosphate <=> 7,8-Dihydroneopterin. 7,8-Dihydroneopterin 3'-triphosphate + 3 H2O <=> 7,8-Dihydroneopterin + 3 Orthophosphate (R04620, EC 3.1.3.1). Catalysed by alkaline phosphatase: phoA (FNA67_15020); alkaline phosphatase D: FNA67_08330.
(7) 7,8-Dihydroneopterin <=> 6-(Hydroxymethyl)-7,8-dihydropterin. 7,8-Dihydroneopterin <=> Glycolaldehyde + 6-(Hydroxymethyl)-7,8-dihydropterin (R03504, EC 4.1.2.25). Catalysed by 7,8-dihydroneopterin aldolase/epimerase/oxygenase: folB (FNA67_13155).
(8) 6-(Hydroxymethyl)-7,8-dihydropterin <=> 6-Hydroxymethyl-7,8-dihydropterin diphosphate. ATP + 6-(Hydroxymethyl)-7,8-dihydropterin <=> AMP + 6-Hydroxymethyl-7,8-dihydropterin diphosphate (R03503, EC 2.7.6.3). Catalysed by 2-amino-4-hydroxy-6-hydroxymethyldihydropteridine diphosphokinase: folK (FNA67_13160).
(9) From the product of step 7: 6-(Hydroxymethyl)-7,8-dihydropterin <=> Dihydropteroate. 6-(Hydroxymethyl)-7,8-dihydropterin + 4-Aminobenzoate <=> Dihydropteroate + H2O (R03066, EC 2.5.1.15). Catalysed by dihydropteroate synthase: folP (FNA67_13150).
(10) From the product of step 8: 6-Hydroxymethyl-7,8-dihydropterin diphosphate <=> Dihydropteroate. 6-Hydroxymethyl-7,8-dihydropterin diphosphate + 4-Aminobenzoate <=> Diphosphate + Dihydropteroate (R03067, EC 2.5.1.15). Catalysed by dihydropteroate synthase: folP.
(11) Dihydropteroate <=> Dihydrofolate. ATP + Dihydropteroate + L-Glutamate <=> ADP + Orthophosphate + Dihydrofolate (R02237, EC 6.3.2.12, 6.3.2.17). Catalysed by dihydrofolate synthase / folylpolyglutamate synthase: FNA67_02735.
(12) Dihydrofolate <=> Tetrahydrofolate. Tetrahydrofolate + NAD+ <=> Dihydrofolate + NADH + H+ (R00936, EC 1.5.1.3). Catalysed by dihydrofolate reductase: FNA67_14705. Alternatively: Tetrahydrofolate + NADP+ <=> Dihydrofolate + NADPH + H+ (R00939, EC 1.5.1.3). Catalysed by dihydrofolate reductase: FNA67_14705.

## Pentose phosphate pathway (Pentose phosphate cycle) (module M00004, complete in this genome)
(1) beta-D-Glucose 6-phosphate <=> D-Glucono-1,5-lactone 6-phosphate. beta-D-Glucose 6-phosphate + NADP+ <=> D-Glucono-1,5-lactone 6-phosphate + NADPH + H+ (R02736, EC 1.1.1.363, 1.1.1.49). Catalysed by glucose-6-phosphate 1-dehydrogenase: zwf (FNA67_00715). Alternatively: beta-D-Glucose 6-phosphate + NAD+ <=> D-Glucono-1,5-lactone 6-phosphate + NADH + H+ (R10907, EC 1.1.1.363). Catalysed by glucose-6-phosphate 1-dehydrogenase: zwf.
(2) D-Glucono-1,5-lactone 6-phosphate <=> 6-Phospho-D-gluconate. D-Glucono-1,5-lactone 6-phosphate + H2O <=> 6-Phospho-D-gluconate (R02035, EC 3.1.1.31). Catalysed by 6-phosphogluconolactonase: pgl (FNA67_00710).
(3) 6-Phospho-D-gluconate <=> D-Ribulose 5-phosphate. 6-Phospho-D-gluconate + NADP+ <=> D-Ribulose 5-phosphate + CO2 + NADPH + H+ (R01528, EC 1.1.1.44). Catalysed by 6-phosphogluconate dehydrogenase: gndA (FNA67_13715). Alternatively: 6-Phospho-D-gluconate + NAD+ <=> D-Ribulose 5-phosphate + CO2 + NADH + H+ (R10221, EC 1.1.1.343). Catalysed by 6-phosphogluconate dehydrogenase: gndA.
(4) D-Ribulose 5-phosphate <=> D-Xylulose 5-phosphate. Reaction R01529 (FNA67_07090, FNA67_13810), as in step 13 of module M00165.
(5) From the product of step 3: D-Ribulose 5-phosphate <=> D-Ribose 5-phosphate. Reaction R01056 (rpiA), as in step 12 of module M00165.
(6) D-Ribose 5-phosphate + D-Xylulose 5-phosphate <=> Sedoheptulose 7-phosphate + D-Glyceraldehyde 3-phosphate. Reaction R01641 (tkt), as in step 11 of module M00165.
(7) Sedoheptulose 7-phosphate + D-Glyceraldehyde 3-phosphate <=> D-Erythrose 4-phosphate + D-Fructose 6-phosphate. Reaction R08575 (fsa), as in step 9 of module M00165.
(8) D-Erythrose 4-phosphate + D-Xylulose 5-phosphate <=> D-Fructose 6-phosphate + D-Glyceraldehyde 3-phosphate. Reaction R01067 (tkt), as in step 7 of module M00165.
(9) D-Fructose 6-phosphate <=> alpha-D-Glucose 6-phosphate. alpha-D-Glucose 6-phosphate <=> D-Fructose 6-phosphate (R13199, EC 5.3.1.9). Catalysed by glucose-6-phosphate isomerase: FNA67_10955.
(10) alpha-D-Glucose 6-phosphate <=> beta-D-Glucose 6-phosphate (R02739, EC 5.3.1.9). Catalysed by glucose-6-phosphate isomerase: FNA67_10955.

## Citrate cycle (TCA cycle, Krebs cycle) (module M00009, complete in this genome)
(1) Acetyl-CoA + Oxaloacetate <=> Citrate. Citrate + CoA <=> Acetyl-CoA + H2O + Oxaloacetate (R00351, EC 2.3.3.1). Catalysed by citrate synthase: gltA (FNA67_10105), FNA67_11240, FNA67_11245.
(2) Citrate <=> Isocitrate. Citrate <=> cis-Aconitate + H2O (R01325, EC 4.2.1.3). Catalysed by aconitate hydratase: acnA (FNA67_19860). Then: Isocitrate <=> cis-Aconitate + H2O (R01900, EC 4.2.1.3). Catalysed by aconitate hydratase: acnA. Alternatively: Citrate <=> Isocitrate (R01324, EC 4.2.1.3). Catalysed by aconitate hydratase: acnA.
(3) Isocitrate <=> 2-Oxoglutarate. Isocitrate + NADP+ <=> Oxalosuccinate + NADPH + H+ (R01899, EC 1.1.1.42). Catalysed by isocitrate dehydrogenase: FNA67_13995. Then: Oxalosuccinate <=> 2-Oxoglutarate + CO2 (R00268, EC 1.1.1.42). Catalysed by isocitrate dehydrogenase: FNA67_13995. Alternatively: Isocitrate + NADP+ <=> 2-Oxoglutarate + CO2 + NADPH + H+ (R00267, EC 1.1.1.42). Catalysed by isocitrate dehydrogenase: FNA67_13995.
(4) 2-Oxoglutarate + Enzyme N6-(lipoyl)lysine => [Dihydrolipoyllysine-residue succinyltransferase] S-succinyldihydrolipoyllysine. 2-Oxoglutarate + Thiamin diphosphate <=> 3-Carboxy-1-hydroxypropyl-ThPP + CO2 (R00621, EC 1.2.4.2). Catalysed by 2-oxoglutarate dehydrogenase E1 component: FNA67_20700. Then: 3-Carboxy-1-hydroxypropyl-ThPP + Enzyme N6-(lipoyl)lysine <=> [Dihydrolipoyllysine-residue succinyltransferase] S-succinyldihydrolipoyllysine + Thiamin diphosphate (R03316, EC 1.2.4.2). Catalysed by 2-oxoglutarate dehydrogenase E1 component: FNA67_20700. Alternatively: 2-Oxoglutarate + Enzyme N6-(lipoyl)lysine <=> [Dihydrolipoyllysine-residue succinyltransferase] S-succinyldihydrolipoyllysine + CO2 (R01700, EC 1.2.4.2). Catalysed by 2-oxoglutarate dehydrogenase E1 component: FNA67_20700.
(5) [Dihydrolipoyllysine-residue succinyltransferase] S-succinyldihydrolipoyllysine => Succinyl-CoA + Enzyme N6-(dihydrolipoyl)lysine. Succinyl-CoA + Enzyme N6-(dihydrolipoyl)lysine <=> CoA + [Dihydrolipoyllysine-residue succinyltransferase] S-succinyldihydrolipoyllysine (R02570, EC 2.3.1.61). Catalysed by 2-oxoglutarate dehydrogenase E2 component (dihydrolipoamide succinyltransferase): odhB (FNA67_20695).
(6) Enzyme N6-(dihydrolipoyl)lysine <=> Enzyme N6-(lipoyl)lysine. Enzyme N6-(dihydrolipoyl)lysine + NAD+ <=> Enzyme N6-(lipoyl)lysine + NADH + H+ (R07618, EC 1.8.1.4). Catalysed by dihydrolipoyl dehydrogenase: lpdA (FNA67_10840), FNA67_20680.
(7) Succinyl-CoA <=> Succinate. ATP + Succinate + CoA <=> ADP + Orthophosphate + Succinyl-CoA (R00405, EC 6.2.1.5). Catalysed by succinyl-CoA synthetase alpha subunit: sucD (FNA67_20705); succinyl-CoA synthetase beta subunit: sucC (FNA67_20715).
(8) Succinate <=> Fumarate. Quinone + Succinate <=> Hydroquinone + Fumarate (R02164, EC 1.3.5.1). Catalysed by succinate dehydrogenase flavoprotein subunit: FNA67_20755; succinate dehydrogenase iron-sulfur subunit: FNA67_20740; succinate dehydrogenase cytochrome b subunit: sdhC (FNA67_20765); succinate dehydrogenase membrane anchor subunit: sdhD (FNA67_20760).
(9) Fumarate <=> (S)-Malate. (S)-Malate <=> Fumarate + H2O (R01082, EC 4.2.1.2). Catalysed by fumarate hydratase, class II: fumC (FNA67_20275).
(10) (S)-Malate <=> Oxaloacetate. (S)-Malate + NAD+ <=> Oxaloacetate + NADH + H+ (R00342, EC 1.1.1.37). Catalysed by malate dehydrogenase: mdh (FNA67_20720).

## Valine/isoleucine biosynthesis, pyruvate => valine / 2-oxobutanoate => isoleucine (module M00019, complete in this genome)
(1) Pyruvate <=> (S)-2-Acetolactate. (S)-2-Acetolactate + CO2 <=> 2 Pyruvate (R00226, EC 2.2.1.6). Catalysed by acetolactate synthase I/II/III large subunit: FNA67_00255, FNA67_14600; acetolactate synthase I/III small subunit: ilvN (FNA67_14595).
(2) (S)-2-Acetolactate <=> 3-Hydroxy-3-methyl-2-oxobutanoic acid (R05071, EC 1.1.1.86). Catalysed by ketol-acid reductoisomerase: ilvC (FNA67_14490).
(3) 3-Hydroxy-3-methyl-2-oxobutanoic acid => (R)-2,3-Dihydroxy-3-methylbutanoate. (R)-2,3-Dihydroxy-3-methylbutanoate + NADP+ <=> 3-Hydroxy-3-methyl-2-oxobutanoic acid + NADPH + H+ (R04440, EC 1.1.1.86). Catalysed by ketol-acid reductoisomerase: ilvC.
- Alternative to steps 2-3: (S)-2-Acetolactate => (R)-2,3-Dihydroxy-3-methylbutanoate. (R)-2,3-Dihydroxy-3-methylbutanoate + NADP+ <=> (S)-2-Acetolactate + NADPH + H+ (R04439, EC 1.1.1.86). Catalysed by ketol-acid reductoisomerase: ilvC.
(4) (R)-2,3-Dihydroxy-3-methylbutanoate <=> 3-Methyl-2-oxobutanoic acid. (R)-2,3-Dihydroxy-3-methylbutanoate <=> 3-Methyl-2-oxobutanoic acid + H2O (R04441, EC 4.2.1.9). Catalysed by dihydroxy-acid dehydratase: ilvD (FNA67_09900).
(5) 3-Methyl-2-oxobutanoic acid <=> L-Valine. L-Valine + 2-Oxoglutarate <=> 3-Methyl-2-oxobutanoic acid + L-Glutamate (R01214, EC 2.6.1.42). Catalysed by branched-chain amino acid aminotransferase: FNA67_15955.
(6) New starting compound: 2-Oxobutanoate <=> (S)-2-Aceto-2-hydroxybutanoate. Pyruvate + 2-Oxobutanoate <=> (S)-2-Aceto-2-hydroxybutanoate + CO2 (R08648, EC 2.2.1.6). Catalysed by acetolactate synthase I/II/III large subunit: FNA67_00255, FNA67_14600; acetolactate synthase I/III small subunit: ilvN.
(7) (S)-2-Aceto-2-hydroxybutanoate <=> (R)-3-Hydroxy-3-methyl-2-oxopentanoate (R05069, EC 1.1.1.86). Catalysed by ketol-acid reductoisomerase: ilvC.
(8) (R)-3-Hydroxy-3-methyl-2-oxopentanoate => (R)-2,3-Dihydroxy-3-methylpentanoate. (R)-2,3-Dihydroxy-3-methylpentanoate + NADP+ <=> (R)-3-Hydroxy-3-methyl-2-oxopentanoate + NADPH + H+ (R05068, EC 1.1.1.86). Catalysed by ketol-acid reductoisomerase: ilvC.
(9) (R)-2,3-Dihydroxy-3-methylpentanoate <=> (S)-3-Methyl-2-oxopentanoic acid. (R)-2,3-Dihydroxy-3-methylpentanoate <=> (S)-3-Methyl-2-oxopentanoic acid + H2O (R05070, EC 4.2.1.9). Catalysed by dihydroxy-acid dehydratase: ilvD.
(10) (S)-3-Methyl-2-oxopentanoic acid <=> L-Isoleucine. L-Isoleucine + 2-Oxoglutarate <=> (S)-3-Methyl-2-oxopentanoic acid + L-Glutamate (R02199, EC 2.6.1.42). Catalysed by branched-chain amino acid aminotransferase: FNA67_15955.

## De novo purine biosynthesis, PRPP + glutamine => IMP (module M00048, complete in this genome)
(1) 5-Phospho-alpha-D-ribose 1-diphosphate + L-Glutamine <=> 5-Phosphoribosylamine. 5-Phosphoribosylamine + Diphosphate + L-Glutamate <=> L-Glutamine + 5-Phospho-alpha-D-ribose 1-diphosphate + H2O (R01072, EC 2.4.2.14). Catalysed by amidophosphoribosyltransferase: FNA67_08575.
(2) 5-Phosphoribosylamine <=> 5'-Phosphoribosylglycinamide. ATP + 5-Phosphoribosylamine + Glycine <=> ADP + Orthophosphate + 5'-Phosphoribosylglycinamide (R04144, EC 6.3.4.13). Catalysed by phosphoribosylamine---glycine ligase: purD (FNA67_04815).
(3) 5'-Phosphoribosylglycinamide <=> 5'-Phosphoribosyl-N-formylglycinamide. 10-Formyltetrahydrofolate + 5'-Phosphoribosylglycinamide <=> Tetrahydrofolate + 5'-Phosphoribosyl-N-formylglycinamide (R04325, EC 2.1.2.2). Catalysed by phosphoribosylglycinamide formyltransferase 1: FNA67_12830.
(4) 5'-Phosphoribosyl-N-formylglycinamide <=> 2-(Formamido)-N1-(5'-phosphoribosyl)acetamidine. ATP + 5'-Phosphoribosyl-N-formylglycinamide + L-Glutamine + H2O <=> ADP + Orthophosphate + 2-(Formamido)-N1-(5'-phosphoribosyl)acetamidine + L-Glutamate (R04463, EC 6.3.5.3). Catalysed by phosphoribosylformylglycinamidine synthase subunit PurS: purS (FNA67_13840); phosphoribosylformylglycinamidine synthase subunit PurQ / glutaminase: purQ (FNA67_13850); phosphoribosylformylglycinamidine synthase subunit PurL: purL (FNA67_13860).
(5) 2-(Formamido)-N1-(5'-phosphoribosyl)acetamidine <=> Aminoimidazole ribotide. ATP + 2-(Formamido)-N1-(5'-phosphoribosyl)acetamidine <=> ADP + Orthophosphate + Aminoimidazole ribotide (R04208, EC 6.3.3.1). Catalysed by phosphoribosylformylglycinamidine cyclo-ligase: FNA67_12820.
(6) Aminoimidazole ribotide <=> 5-Carboxyamino-1-(5-phospho-D-ribosyl)imidazole. ATP + Aminoimidazole ribotide + HCO3- <=> ADP + Orthophosphate + 5-Carboxyamino-1-(5-phospho-D-ribosyl)imidazole (R07404, EC 6.3.4.18). Catalysed by 5-(carboxyamino)imidazole ribonucleotide synthase: FNA67_18130.
(7) 5-Carboxyamino-1-(5-phospho-D-ribosyl)imidazole <=> 1-(5-Phospho-D-ribosyl)-5-amino-4-imidazolecarboxylate (R07405, EC 5.4.99.18). Catalysed by 5-(carboxyamino)imidazole ribonucleotide mutase: purE (FNA67_18125).
(8) 1-(5-Phospho-D-ribosyl)-5-amino-4-imidazolecarboxylate <=> 1-(5'-Phosphoribosyl)-5-amino-4-(N-succinocarboxamide)-imidazole. ATP + 1-(5-Phospho-D-ribosyl)-5-amino-4-imidazolecarboxylate + L-Aspartate <=> ADP + Orthophosphate + 1-(5'-Phosphoribosyl)-5-amino-4-(N-succinocarboxamide)-imidazole (R04591, EC 6.3.2.6). Catalysed by phosphoribosylaminoimidazole-succinocarboxamide synthase: FNA67_13835.
(9) 1-(5'-Phosphoribosyl)-5-amino-4-(N-succinocarboxamide)-imidazole <=> 1-(5'-Phosphoribosyl)-5-amino-4-imidazolecarboxamide. 1-(5'-Phosphoribosyl)-5-amino-4-(N-succinocarboxamide)-imidazole <=> Fumarate + 1-(5'-Phosphoribosyl)-5-amino-4-imidazolecarboxamide (R04559, EC 4.3.2.2). Catalysed by adenylosuccinate lyase: FNA67_13815.
(10) 1-(5'-Phosphoribosyl)-5-amino-4-imidazolecarboxamide <=> 1-(5'-Phosphoribosyl)-5-formamido-4-imidazolecarboxamide. 10-Formyltetrahydrofolate + 1-(5'-Phosphoribosyl)-5-amino-4-imidazolecarboxamide <=> Tetrahydrofolate + 1-(5'-Phosphoribosyl)-5-formamido-4-imidazolecarboxamide (R04560, EC 2.1.2.3). Catalysed by phosphoribosylaminoimidazolecarboxamide formyltransferase / IMP cyclohydrolase: purH (FNA67_20565).
